One subsystem of Mergem of  translated to metanetx (mergem v1.1.0) (natJimenez/eukaryo_methods), a genome-scale metabolic model of an organism or community that the file does not name: 3 reactions and 6 genes.

1. lipoate acetyltransferase N6-(dihydrolipoyl)lysine:NAD+ oxidoreductase
   a [pyruvate dehydrogenase E2 protein] N6-dihydrolipoyl-L-lysine + NAD+ → a [pyruvate dehydrogenase E2 protein] N6-lipoyl-L-lysine + NADH + H+  (cytosol)
   Genes: gp_EGV__NINE____THREE____ONE____TWO____ZERO______FOUR____SIX______ONE__ or gp_EGV__NINE____SIX____FOUR____TWO____THREE______FOUR____SIX______ONE__

2. pyruvate:[dihydrolipoyllysine-residue acetyltransferase]-lipoyllysine 2-oxidoreductase
   pyruvate + a [pyruvate dehydrogenase E2 protein] N6-lipoyl-L-lysine + H+ → a [pyruvate dehydrogenase E2 protein] N6-S-acetyldihydrolipoyl-L-lysine + CO2  (cytosol)
   Genes: gp_EGW__ZERO____ONE____NINE____SEVEN____FOUR______FOUR____SIX______ONE__ or gp_EGV__NINE____EIGHT____FOUR____FIVE____NINE______FOUR____SIX______ONE__

3. lipoate acetyltransferase
   CoA + a [pyruvate dehydrogenase E2 protein] N6-S-acetyldihydrolipoyl-L-lysine → acetyl-CoA + a [pyruvate dehydrogenase E2 protein] N6-dihydrolipoyl-L-lysine  (cytosol)
   Genes: gp_EGW__ZERO____THREE____EIGHT____ONE____SEVEN______FOUR____SIX______ONE__ or gp_EGV__NINE____FOUR____TWO____ZERO____EIGHT______FOUR____SIX______ONE__

Subsystem: pyruvate decarboxylation to acetyl CoA